Fatty acid synthesis in Klebsiella pneumoniae KCTC 2242
Subsystem of AGORA2 Klebsiella pneumoniae KCTC 2242, a genome-scale metabolic model of Klebsiella pneumoniae KCTC 2242, version 2.01. It holds 137 reactions and 20 genes.
Reactions are grouped by the subsystem they have in other AGORA2 strains.

- FAD + Hexanoyl-CoA (n-C6:0CoA) -> FADH2 + trans-Hex-2-enoyl-CoA in the cytoplasm. acyl-CoA dehydrogeanse (hexanoyl-CoA), irreversible, encoded by KPN2242_RS04590 or WP_004223003.1.
- FAD + Octanoyl-CoA (n-C8:0CoA) <-> FADH2 + trans-Oct-2-enoyl-CoA in the cytoplasm. acyl-CoA dehydrogenase (octanoyl-CoA) (EC 1.3.3.6, 1.3.8.7, 1.3.8.8), encoded by KPN2242_RS04590 or WP_004223003.1.
- (S)-3-Hydroxyoctanoyl-CoA <-> H2O + trans-Oct-2-enoyl-CoA in the cytoplasm. 3-hydroxyacyl-CoA dehydratase (3-hydroxyoctanoyl-CoA) (EC 4.2.1.17), encoded by KPN2242_RS17440 or KPN2242_RS25830.
- Decanoyl-CoA (n-C10:0CoA) + FAD <-> trans-Dec-2-enoyl-CoA + FADH2 in the cytoplasm. acyl-CoA dehydrogenase (decanoyl-CoA) (EC 1.3.99.3), encoded by WP_004223003.1 or KPN2242_RS04590.
- (S)-3-Hydroxydecanoyl-CoA <-> trans-Dec-2-enoyl-CoA + H2O in the cytoplasm. 3-hydroxyacyl-CoA dehydratase (3-hydroxydecanoyl-CoA) (EC 4.2.1.17), encoded by KPN2242_RS17440 or KPN2242_RS25830.
- Dodecanoyl-CoA (n-C12:0CoA) + FAD <-> trans-Dodec-2-enoyl-CoA + FADH2 in the cytoplasm. acyl-CoA dehydrogenase (dodecanoyl-CoA) (EC 1.3.3.6, 1.3.8.7, 1.3.8.8), encoded by WP_004223003.1 or KPN2242_RS04590.
- (S)-3-Hydroxydodecanoyl-CoA <-> trans-Dodec-2-enoyl-CoA + H2O in the cytoplasm. 3-hydroxyacyl-CoA dehydratase (3-hydroxydodecanoyl-CoA) (EC 4.2.1.17), encoded by KPN2242_RS25830 or KPN2242_RS17440.
- 10-methyl-trans-undec-2-enoyl-ACP + H+ + NADH -> 10-methyl-undecanoyl-ACP + NAD+ in the cytoplasm. 10-methyl-trans-undec-2-enoyl-ACPNAD+ oxidoreductase (A-specific) (EC 1.3.1.9), encoded by KPN2242_RS10050.
- 10-methyl-undecanoyl-ACP + H+ + Malonyl-[acyl-carrier protein] -> 12-methyl-3-oxo-tridecanoyl-ACP + acyl carrier protein + CO2 in the cytoplasm. 10-methyl-undecanoyl-ACPmalonyl-[acyl-carrier-protein] C-acyltransferase (decarboxylating) (EC 2.3.1.41), encoded by KPN2242_RS08940 and KPN2242_RS08960.
- 12-methyl-3-oxo-tridecanoyl-ACP + H+ + NADPH <-> 12-methyl-3-hydroxy-tridecanoyl-ACP + NADP+ in the cytoplasm. 12-methyl-3-oxo-tridecanoyl-ACPNADP+ oxidoreductase (EC 1.1.1.100), encoded by KPN2242_RS13640 or KPN2242_RS11905 or KPN2242_RS06135 or KPN2242_RS07350 or KPN2242_RS08950.
- acyl carrier protein + CO2 + H2O + Myristoyl-ACP (n-C14:0ACP) + 2 NADP+ -> Dodecanoyl-ACP (n-C12:0ACP) + 3 H+ + Malonyl-[acyl-carrier protein] + 2 NADPH in the cytoplasm. Fatty-acyl-ACP synthase (n-C14:0ACP), reversed, no gene assigned.
- Dodecanoyl-ACP (n-C12:0ACP) + H+ + Malonyl-[acyl-carrier protein] -> 3-Oxotetradecanoyl-[acyl-carrier protein] + acyl carrier protein + CO2 in the cytoplasm. 3-oxoacyl-[acyl-carrier-protein] synthase (n-C14:0) (EC 2.3.1.41), encoded by (KPN2242_RS08940 and KPN2242_RS08960) or KPN2242_RS17390.
- 3-Oxotetradecanoyl-[acyl-carrier protein] + H+ + NADPH <-> (R)-3-Hydroxytetradecanoyl-[acyl-carrier protein] + NADP+ in the cytoplasm. 3-oxoacyl-[acyl-carrier-protein] reductase (n-C14:0) (EC 1.1.1.100), encoded by KPN2242_RS06135 or KPN2242_RS07350 or KPN2242_RS08950 or KPN2242_RS13640 or KPN2242_RS11905.
- (R)-3-Hydroxytetradecanoyl-[acyl-carrier protein] -> H2O + trans-Tetradec-2-enoyl-[acyl-carrier protein] in the cytoplasm. 3-hydroxyacyl-[acyl-carrier-protein] dehydratase (n-C14:0) (EC 4.2.1.59), no gene assigned.
- H+ + NADH + trans-Tetradec-2-enoyl-[acyl-carrier protein] -> Myristoyl-ACP (n-C14:0ACP) + NAD+ in the cytoplasm. enoyl-[acyl-carrier-protein] reductase (NADH) (n-C14:0) (EC 1.3.1.9), encoded by KPN2242_RS10050.
- H+ + Malonyl-[acyl-carrier protein] + Myristoyl-ACP (n-C14:0ACP) -> 3-Oxohexadecanoyl-[acyl-carrier protein] + acyl carrier protein + CO2 in the cytoplasm. 3-oxoacyl-[acyl-carrier-protein] synthase (n-C16:0) (EC 2.3.1.41), encoded by (KPN2242_RS08940 and KPN2242_RS08960) or KPN2242_RS17390.
- 3-Oxohexadecanoyl-[acyl-carrier protein] + H+ + NADPH <-> R-3-hydroxypalmitoyl-[acyl-carrier protein] + NADP+ in the cytoplasm. 3-oxoacyl-[acyl-carrier-protein] reductase (n-C16:0) (EC 1.1.1.100), encoded by KPN2242_RS08950 or KPN2242_RS07350 or KPN2242_RS06135 or KPN2242_RS11905 or KPN2242_RS13640.
- H+ + Malonyl-[acyl-carrier protein] + Octanoyl-ACP (n-C8:0ACP) -> 3-Oxodecanoyl-[acyl-carrier protein] + acyl carrier protein + CO2 in the cytoplasm. 3-oxoacyl-[acyl-carrier-protein] synthase (n-C10:0) (EC 2.3.1.41), encoded by (KPN2242_RS08960 and KPN2242_RS08940) or KPN2242_RS17390.
- 3-Oxodecanoyl-[acyl-carrier protein] + H+ + NADPH <-> (R)-3-Hydroxydecanoyl-[acyl-carrier protein] + NADP+ in the cytoplasm. 3-oxoacyl-[acyl-carrier-protein] reductase (n-C10:0) (EC 1.1.1.100), encoded by KPN2242_RS07350 or KPN2242_RS08950 or KPN2242_RS06135 or KPN2242_RS11905 or KPN2242_RS13640.
- (R)-3-Hydroxydecanoyl-[acyl-carrier protein] -> H2O + trans-Dec-2-enoyl-[acyl-carrier protein] in the cytoplasm. 3-hydroxyacyl-[acyl-carrier-protein] dehydratase (n-C10:0) (EC 4.2.1.59), no gene assigned.
- H+ + NADH + trans-Dec-2-enoyl-[acyl-carrier protein] -> Decanoyl-ACP (n-C10:0ACP) + NAD+ in the cytoplasm. enoyl-[acyl-carrier-protein] reductase (NADH) (n-C10:0) (EC 1.3.1.9), encoded by KPN2242_RS10050.
- Decanoyl-ACP (n-C10:0ACP) + H+ + Malonyl-[acyl-carrier protein] -> 3-Oxododecanoyl-[acyl-carrier protein] + acyl carrier protein + CO2 in the cytoplasm. 3-oxoacyl-[acyl-carrier-protein] synthase (n-C12:0) (EC 2.3.1.41), encoded by (KPN2242_RS08940 and KPN2242_RS08960) or KPN2242_RS17390.
- 3-Oxododecanoyl-[acyl-carrier protein] + H+ + NADPH <-> (R)-3-Hydroxydodecanoyl-[acyl-carrier protein] + NADP+ in the cytoplasm. 3-oxoacyl-[acyl-carrier-protein] reductase (n-C12:0) (EC 1.1.1.100), encoded by KPN2242_RS11905 or KPN2242_RS13640 or KPN2242_RS07350 or KPN2242_RS08950 or KPN2242_RS06135.
- (R)-3-Hydroxydodecanoyl-[acyl-carrier protein] -> H2O + trans-Dodec-2-enoyl-[acyl-carrier protein] in the cytoplasm. 3-hydroxyacyl-[acyl-carrier-protein] dehydratase (n-C12:0) (EC 4.2.1.59), no gene assigned.
- H+ + NADH + trans-Dodec-2-enoyl-[acyl-carrier protein] -> Dodecanoyl-ACP (n-C12:0ACP) + NAD+ in the cytoplasm. enoyl-[acyl-carrier-protein] reductase (NADH) (n-C12:0) (EC 1.3.1.9), encoded by KPN2242_RS10050.
- 10-methyl-dodecanoyl-ACP + H+ + Malonyl-[acyl-carrier protein] -> 12-methyl-3-oxo-tetra-decanoyl-ACP + acyl carrier protein + CO2 in the cytoplasm. 10-methyl-dodecanoyl-ACPmalonyl-[acyl-carrier-protein] C-acyltransferase (decarboxylating) (EC 2.3.1.41), encoded by KPN2242_RS08940 and KPN2242_RS08960.
- 12-methyl-3-oxo-tetra-decanoyl-ACP + H+ + NADPH <-> 12-methyl-3-hydroxy-tetra-decanoyl-ACP + NADP+ in the cytoplasm. 12-methyl-3-oxo-tetra-decanoyl-ACPNADP+ oxidoreductase (EC 1.1.1.100), encoded by KPN2242_RS11905 or KPN2242_RS13640 or KPN2242_RS08950 or KPN2242_RS07350 or KPN2242_RS06135.
- 12-methyl-3-hydroxy-tetra-decanoyl-ACP -> 12-methyl-trans-tetra-dec-2-enoyl-ACP + H2O in the cytoplasm. 12-methyl-3-hydroxy-tetra-decanoyl-ACP hydro-lyase (EC 4.2.1.59), no gene assigned.
- 12-methyl-trans-tetra-dec-2-enoyl-ACP + H+ + NADH -> 12-methyl-tetra-decanoyl-ACP + NAD+ in the cytoplasm. 12-methyl-trans-tetra-dec-2-enoyl-ACPNAD+ oxidoreductase (A-specific) (EC 1.3.1.9), encoded by KPN2242_RS10050.
- 12-methyl-tetra-decanoyl-ACP + H+ + Malonyl-[acyl-carrier protein] -> 14-methyl-3-oxo-hexa-decanoyl-ACP + acyl carrier protein + CO2 in the cytoplasm. 12-methyl-tetra-decanoyl-ACPmalonyl-[acyl-carrier-protein] C-acyltransferase (decarboxylating) (EC 2.3.1.41), encoded by KPN2242_RS08940 and KPN2242_RS08960.
- 14-methyl-3-oxo-hexa-decanoyl-ACP + H+ + NADPH <-> 14-methyl-3-hydroxy-hexa-decanoyl-ACP + NADP+ in the cytoplasm. 14-methyl-3-oxo-hexa-decanoyl-ACPNADP+ oxidoreductase (EC 1.1.1.100), encoded by KPN2242_RS13640 or KPN2242_RS11905 or KPN2242_RS06135 or KPN2242_RS08950 or KPN2242_RS07350.
- 14-methyl-3-hydroxy-hexa-decanoyl-ACP -> 14-methyl-trans-hexa-dec-2-enoyl-ACP + H2O in the cytoplasm. 14-methyl-3-hydroxy-hexa-decanoyl-ACP hydro-lyase (EC 4.2.1.59), no gene assigned.
- 14-methyl-trans-hexa-dec-2-enoyl-ACP + H+ + NADH -> 14-methyl-hexa-decanoyl-ACP + NAD+ in the cytoplasm. 14-methyl-trans-hexa-dec-2-enoyl-ACPNAD+ oxidoreductase (A-specific) (EC 1.3.1.9), encoded by KPN2242_RS10050.
- 11-methyl-dodecanoyl-ACP + H+ + Malonyl-[acyl-carrier protein] -> 13-methyl-3-oxo-tetra-decanoyl-ACP + acyl carrier protein + CO2 in the cytoplasm. 11-methyl-dodecanoyl-ACPmalonyl-[acyl-carrier-protein] C-acyltransferase (decarboxylating) (EC 2.3.1.41), encoded by KPN2242_RS08940 and KPN2242_RS08960.
- 13-methyl-3-oxo-tetra-decanoyl-ACP + H+ + NADPH <-> 13-methyl-3-hydroxy-tetra-decanoyl-ACP + NADP+ in the cytoplasm. 13-methyl-3-oxo-tetra-decanoyl-ACPNADP+ oxidoreductase (EC 1.1.1.100), encoded by KPN2242_RS07350 or KPN2242_RS08950 or KPN2242_RS06135 or KPN2242_RS11905 or KPN2242_RS13640.
- 13-methyl-3-hydroxy-tetra-decanoyl-ACP -> 13-methyl-trans-tetra-dec-2-enoyl-ACP + H2O in the cytoplasm. 13-methyl-3-hydroxy-tetra-decanoyl-ACP hydro-lyase (EC 4.2.1.59), no gene assigned.
- 13-methyl-trans-tetra-dec-2-enoyl-ACP + H+ + NADH -> 13-methyl-tetra-decanoyl-ACP + NAD+ in the cytoplasm. 13-methyl-trans-tetra-dec-2-enoyl-ACPNAD+ oxidoreductase (A-specific) (EC 1.3.1.9), encoded by KPN2242_RS10050.
- 13-methyl-tetra-decanoyl-ACP + H+ + Malonyl-[acyl-carrier protein] -> 15-methyl-3-oxo-hexa-decanoyl-ACP + acyl carrier protein + CO2 in the cytoplasm. 13-methyl-tetra-decanoyl-ACPmalonyl-[acyl-carrier-protein] C-acyltransferase (decarboxylating) (EC 2.3.1.41), encoded by KPN2242_RS08960 and KPN2242_RS08940.
- 15-methyl-3-oxo-hexa-decanoyl-ACP + H+ + NADPH <-> 15-methyl-3-hydroxy-hexa-decanoyl-ACP + NADP+ in the cytoplasm. 15-methyl-3-oxo-hexa-decanoyl-ACPNADP+ oxidoreductase (EC 1.1.1.100), encoded by KPN2242_RS08950 or KPN2242_RS07350 or KPN2242_RS06135 or KPN2242_RS11905 or KPN2242_RS13640.
- 15-methyl-3-hydroxy-hexa-decanoyl-ACP -> 15-methyl-trans-hexa-dec-2-enoyl-ACP + H2O in the cytoplasm. 15-methyl-3-hydroxy-hexa-decanoyl-ACP hydro-lyase (EC 4.2.1.59), no gene assigned.
- 15-methyl-trans-hexa-dec-2-enoyl-ACP + H+ + NADH -> 15-methyl-hexa-decanoyl-ACP + NAD+ in the cytoplasm. 15-methyl-trans-hexa-dec-2-enoyl-ACPNAD+ oxidoreductase (A-specific) (EC 1.3.1.9), encoded by KPN2242_RS10050.
- 12-methyl-tridecanoyl-ACP + H+ + Malonyl-[acyl-carrier protein] -> 14-methyl-3-oxo-pentadecanoyl-ACP + acyl carrier protein + CO2 in the cytoplasm. 12-methyl-tridecanoyl-ACPmalonyl-[acyl-carrier-protein] C-acyltransferase (decarboxylating) (EC 2.3.1.41), encoded by KPN2242_RS08940 and KPN2242_RS08960.
- 14-methyl-3-oxo-pentadecanoyl-ACP + H+ + NADPH <-> 14-methyl-3-hydroxy-pentadecanoyl-ACP + NADP+ in the cytoplasm. 14-methyl-3-oxo-pentadecanoyl-ACPNADP+ oxidoreductase (EC 1.1.1.100), encoded by KPN2242_RS06135 or KPN2242_RS07350 or KPN2242_RS08950 or KPN2242_RS13640 or KPN2242_RS11905.
- H+ + Malonyl-[acyl-carrier protein] + Palmitoyl-ACP (n-C16:0ACP) -> 3-Oxooctadecanoyl-[acyl-carrier protein] + acyl carrier protein + CO2 in the cytoplasm. 3-oxoacyl-[acyl-carrier-protein] synthase (n-C18:0) (EC 2.3.1.41), encoded by KPN2242_RS08960 and KPN2242_RS08940.
- 3-Oxooctadecanoyl-[acyl-carrier protein] + H+ + NADPH <-> (R)-3-Hydroxyoctadecanoyl-[acyl-carrier protein] + NADP+ in the cytoplasm. 3-oxoacyl-[acyl-carrier-protein] reductase (n-C18:0) (EC 1.1.1.100), encoded by KPN2242_RS13640 or KPN2242_RS11905 or KPN2242_RS06135 or KPN2242_RS08950 or KPN2242_RS07350.
- (R)-3-Hydroxyoctadecanoyl-[acyl-carrier protein] -> H2O + trans-octadec-2-enoyl-[acyl-carrier protein] in the cytoplasm. 3-hydroxyacyl-[acyl-carrier-protein] dehydratase (n-C18:0) (EC 4.2.1.59), no gene assigned.
- H+ + NADH + trans-octadec-2-enoyl-[acyl-carrier protein] -> NAD+ + Octadecanoyl-ACP (n-C18:0ACP) in the cytoplasm. enoyl-[acyl-carrier-protein] reductase (NADH) (n-C18:0) (EC 1.3.1.9), encoded by KPN2242_RS10050.
- 2-methylpropionyl-ACP,isobutyryl-ACP + H+ + Malonyl-[acyl-carrier protein] -> 4-methyl-3-oxo-pentanoyl-ACP + acyl carrier protein + CO2 in the cytoplasm. 2-methylpropionyl-ACPmalonyl-[acyl-carrier-protein] C-acyltransferase (decarboxylating) (EC 2.3.1.41), encoded by KPN2242_RS08960 and KPN2242_RS08940.
- 4-methyl-3-oxo-pentanoyl-ACP + H+ + NADPH <-> 4-methyl-3-hydroxy-pentanoyl-ACP + NADP+ in the cytoplasm. 4-methyl-3-oxo-pentanoyl-ACPNADP+ oxidoreductase (EC 1.1.1.100), encoded by KPN2242_RS06135 or KPN2242_RS07350 or KPN2242_RS08950 or KPN2242_RS13640 or KPN2242_RS11905.
- 3-methylbutanoyl-ACP,isovaleryl-ACP + H+ + Malonyl-[acyl-carrier protein] -> 5-methyl-3-oxo-hexanoyl-ACP + acyl carrier protein + CO2 in the cytoplasm. 3-methylbutanoyl-ACPmalonyl-[acyl-carrier-protein] C-acyltransferase (decarboxylating) (EC 2.3.1.41), encoded by KPN2242_RS08940 and KPN2242_RS08960.
- 5-methyl-3-oxo-hexanoyl-ACP + H+ + NADPH <-> 5-methyl-3-hydroxy-hexanoyl-ACP + NADP+ in the cytoplasm. 5-methyl-3-oxo-hexanoyl-ACPNADP+ oxidoreductase (EC 1.1.1.100), encoded by KPN2242_RS07350 or KPN2242_RS08950 or KPN2242_RS06135 or KPN2242_RS11905 or KPN2242_RS13640.
- 5-methyl-3-hydroxy-hexanoyl-ACP -> 5-methyl-trans-hex-2-enoyl-ACP + H2O in the cytoplasm. 5-methyl-3-hydroxy-hexanoyl-ACP hydro-lyase (EC 4.2.1.59), no gene assigned.
- 5-methyl-trans-hex-2-enoyl-ACP + H+ + NADH -> 5-methyl-hexanoyl-ACP + NAD+ in the cytoplasm. 5-methyl-trans-hex-2-enoyl-ACPNAD+ oxidoreductase (A-specific) (EC 1.3.1.9), encoded by KPN2242_RS10050.
- 5-methyl-hexanoyl-ACP + H+ + Malonyl-[acyl-carrier protein] -> 7-methyl-3-oxo-octanoyl-ACP + acyl carrier protein + CO2 in the cytoplasm. 5-methyl-hexanoyl-ACPmalonyl-[acyl-carrier-protein] C-acyltransferase (decarboxylating) (EC 2.3.1.41), encoded by KPN2242_RS08940 and KPN2242_RS08960.
- 7-methyl-3-oxo-octanoyl-ACP + H+ + NADPH <-> 7-methyl-3-hydroxy-octanoyl-ACP + NADP+ in the cytoplasm. 7-methyl-3-oxo-octanoyl-ACPNADP+ oxidoreductase (EC 1.1.1.100), encoded by KPN2242_RS11905 or KPN2242_RS13640 or KPN2242_RS08950 or KPN2242_RS07350 or KPN2242_RS06135.
- 7-methyl-3-hydroxy-octanoyl-ACP -> 7-methyl-trans-oct-2-enoyl-ACP + H2O in the cytoplasm. 7-methyl-3-hydroxy-octanoyl-ACP hydro-lyase (EC 4.2.1.59), no gene assigned.
- 7-methyl-trans-oct-2-enoyl-ACP + H+ + NADH -> 7-methyl-octanoyl-ACP + NAD+ in the cytoplasm. 7-methyl-trans-oct-2-enoyl-ACPNAD+ oxidoreductase (A-specific) (EC 1.3.1.9), encoded by KPN2242_RS10050.
- 7-methyl-octanoyl-ACP + H+ + Malonyl-[acyl-carrier protein] -> 9-methyl-3-oxo-decanoyl-ACP + acyl carrier protein + CO2 in the cytoplasm. 7-methyl-octanoyl-ACPmalonyl-[acyl-carrier-protein] C-acyltransferase (decarboxylating) (EC 2.3.1.41), encoded by KPN2242_RS08960 and KPN2242_RS08940.
- 9-methyl-3-oxo-decanoyl-ACP + H+ + NADPH <-> 9-methyl-3-hydroxy-decanoyl-ACP + NADP+ in the cytoplasm. 9-methyl-3-oxo-decanoyl-ACPNADP+ oxidoreductase (EC 1.1.1.100), encoded by KPN2242_RS06135 or KPN2242_RS08950 or KPN2242_RS07350 or KPN2242_RS13640 or KPN2242_RS11905.
- 9-methyl-3-hydroxy-decanoyl-ACP -> 9-methyl-trans-dec-2-enoyl-ACP + H2O in the cytoplasm. 9-methyl-3-hydroxy-decanoyl-ACP hydro-lyase (EC 4.2.1.59), no gene assigned.
- 9-methyl-trans-dec-2-enoyl-ACP + H+ + NADH -> 9-methyl-decanoyl-ACP + NAD+ in the cytoplasm. 9-methyl-trans-dec-2-enoyl-ACPNAD+ oxidoreductase (A-specific) (EC 1.3.1.9), encoded by KPN2242_RS10050.
- 9-methyl-decanoyl-ACP + H+ + Malonyl-[acyl-carrier protein] -> 11-methyl-3-oxo-dodecanoyl-ACP + acyl carrier protein + CO2 in the cytoplasm. 9-methyl-decanoyl-ACPmalonyl-[acyl-carrier-protein] C-acyltransferase (decarboxylating) (EC 2.3.1.41), encoded by KPN2242_RS08960 and KPN2242_RS08940.
- 11-methyl-3-oxo-dodecanoyl-ACP + H+ + NADPH <-> 11-methyl-3-hydroxy-dodecanoyl-ACP + NADP+ in the cytoplasm. 11-methyl-3-oxo-dodecanoyl-ACPNADP+ oxidoreductase (EC 1.1.1.100), encoded by KPN2242_RS07350 or KPN2242_RS08950 or KPN2242_RS06135 or KPN2242_RS11905 or KPN2242_RS13640.
- 11-methyl-3-hydroxy-dodecanoyl-ACP -> 11-methyl-trans-dodec-2-enoyl-ACP + H2O in the cytoplasm. 11-methyl-3-hydroxy-dodecanoyl-ACP hydro-lyase (EC 4.2.1.59), no gene assigned.
- 11-methyl-trans-dodec-2-enoyl-ACP + H+ + NADH -> 11-methyl-dodecanoyl-ACP + NAD+ in the cytoplasm. 11-methyl-trans-dodec-2-enoyl-ACPNAD+ oxidoreductase (A-specific) (EC 1.3.1.9), encoded by KPN2242_RS10050.
- 2-methylbutanoyl-ACP,2-methylbutyryl-ACP + H+ + Malonyl-[acyl-carrier protein] -> 4-methyl-3-oxo-hexanoyl-ACP + acyl carrier protein + CO2 in the cytoplasm. 4-methyl-3-oxo-hexanoyl-ACPmalonyl-[acyl-carrier-protein] C-acyltransferase (decarboxylating) (EC 2.3.1.41), encoded by KPN2242_RS08940 and KPN2242_RS08960.
- 4-methyl-3-oxo-hexanoyl-ACP + H+ + NADPH <-> 4-methyl-3-hydroxy-hexanoyl-ACP + NADP+ in the cytoplasm. 4-methyl-3-oxo-hexanoyl-ACPNADP+ oxidoreductase (EC 1.1.1.100), encoded by KPN2242_RS06135 or KPN2242_RS07350 or KPN2242_RS08950 or KPN2242_RS13640 or KPN2242_RS11905.
- 4-methyl-3-hydroxy-hexanoyl-ACP -> 4-methyl-trans-hex-2-enoyl-ACP + H2O in the cytoplasm. 4-methyl-3-hydroxy-hexanoyl-ACP hydro-lyase (EC 4.2.1.59), no gene assigned.
- 4-methyl-trans-hex-2-enoyl-ACP + H+ + NADH -> 4-methyl-hexanoyl-ACP + NAD+ in the cytoplasm. 4-methyl-trans-hex-2-enoyl-ACPNAD+ oxidoreductase (A-specific) (EC 1.3.1.9), encoded by KPN2242_RS10050.
- 4-methyl-hexanoyl-ACP + H+ + Malonyl-[acyl-carrier protein] -> 6-methyl-3-oxo-octanoyl-ACP + acyl carrier protein + CO2 in the cytoplasm. 4-methyl-hexanoyl-ACPmalonyl-[acyl-carrier-protein] C-acyltransferase (decarboxylating) (EC 2.3.1.41), encoded by KPN2242_RS08960 and KPN2242_RS08940.
- 6-methyl-3-oxo-octanoyl-ACP + H+ + NADPH <-> 6-methyl-3-hydroxy-octanoyl-ACP + NADP+ in the cytoplasm. 6-methyl-3-oxo-octanoyl-ACPNADP+ oxidoreductase (EC 1.1.1.100), encoded by KPN2242_RS11905 or KPN2242_RS13640 or KPN2242_RS07350 or KPN2242_RS08950 or KPN2242_RS06135.
- 6-methyl-3-hydroxy-octanoyl-ACP -> 6-methyl-trans-oct-2-enoyl-ACP + H2O in the cytoplasm. 6-methyl-3-hydroxy-octanoyl-ACP hydro-lyase (EC 4.2.1.59), no gene assigned.
- 6-methyl-trans-oct-2-enoyl-ACP + H+ + NADH -> 6-methyl-octanoyl-ACP + NAD+ in the cytoplasm. 6-methyl-trans-oct-2-enoyl-ACPNAD+ oxidoreductase (A-specific) (EC 1.3.1.9), encoded by KPN2242_RS10050.
- 6-methyl-octanoyl-ACP + H+ + Malonyl-[acyl-carrier protein] -> 8-methyl-3-oxo-decanoyl-ACP + acyl carrier protein + CO2 in the cytoplasm. 6-methyl-octanoyl-ACPmalonyl-[acyl-carrier-protein] C-acyltransferase (decarboxylating) (EC 2.3.1.41), encoded by KPN2242_RS08940 and KPN2242_RS08960.
- 8-methyl-3-oxo-decanoyl-ACP + H+ + NADPH <-> 8-methyl-3-hydroxy-decanoyl-ACP + NADP+ in the cytoplasm. 8-methyl-3-oxo-decanoyl-ACPNADP+ oxidoreductase (EC 1.1.1.100), encoded by KPN2242_RS07350 or KPN2242_RS08950 or KPN2242_RS06135 or KPN2242_RS11905 or KPN2242_RS13640.
- 8-methyl-3-hydroxy-decanoyl-ACP -> 8-methyl-trans-dec-2-enoyl-ACP + H2O in the cytoplasm. 8-methyl-3-hydroxy-decanoyl-ACP hydro-lyase (EC 4.2.1.59), no gene assigned.
- 8-methyl-trans-dec-2-enoyl-ACP + H+ + NADH -> 8-methyl-decanoyl-ACP + NAD+ in the cytoplasm. 8-methyl-trans-dec-2-enoyl-ACPNAD+ oxidoreductase (A-specific) (EC 1.3.1.9), encoded by KPN2242_RS10050.
- 8-methyl-decanoyl-ACP + H+ + Malonyl-[acyl-carrier protein] -> 10-methyl-3-oxo-dodecanoyl-ACP + acyl carrier protein + CO2 in the cytoplasm. 8-methyl-decanoyl-ACPmalonyl-[acyl-carrier-protein] C-acyltransferase (decarboxylating) (EC 2.3.1.41), encoded by KPN2242_RS08960 and KPN2242_RS08940.
- 10-methyl-3-oxo-dodecanoyl-ACP + H+ + NADPH <-> 10-methyl-3-hydroxy-dodecanoyl-ACP + NADP+ in the cytoplasm. 10-methyl-3-oxo-dodecanoyl-ACPNADP+ oxidoreductase (EC 1.1.1.100), encoded by KPN2242_RS11905 or KPN2242_RS13640 or KPN2242_RS08950 or KPN2242_RS07350 or KPN2242_RS06135.
- 10-methyl-3-hydroxy-dodecanoyl-ACP -> 10-methyl-trans-dodec-2-enoyl-ACP + H2O in the cytoplasm. 10-methyl-3-hydroxy-dodecanoyl-ACP hydro-lyase (EC 4.2.1.59), no gene assigned.
- 10-methyl-trans-dodec-2-enoyl-ACP + H+ + NADH -> 10-methyl-dodecanoyl-ACP + NAD+ in the cytoplasm. 10-methyl-trans-dodec-2-enoyl-ACPNAD+ oxidoreductase (A-specific) (EC 1.3.1.9), encoded by KPN2242_RS10050.
- 4-methyl-pentanoyl-ACP + H+ + Malonyl-[acyl-carrier protein] -> 6-methyl-3-oxo-heptanoyl-ACP + acyl carrier protein + CO2 in the cytoplasm. 4-methyl-pentanoyl-ACPmalonyl-[acyl-carrier-protein] C-acyltransferase (decarboxylating) (EC 2.3.1.41), encoded by KPN2242_RS08940 and KPN2242_RS08960.
- 6-methyl-3-oxo-heptanoyl-ACP + H+ + NADPH <-> 6-methyl-3-hydroxy-heptanoyl-ACP + NADP+ in the cytoplasm. 6-methyl-3-oxo-heptanoyl-ACPNADP+ oxidoreductase (EC 1.1.1.100), encoded by KPN2242_RS13640 or KPN2242_RS11905 or KPN2242_RS06135 or KPN2242_RS08950 or KPN2242_RS07350.
- Butyryl-ACP (n-C4:0ACP) + H+ + Malonyl-[acyl-carrier protein] -> 3-Oxohexanoyl-[acyl-carrier protein] + acyl carrier protein + CO2 in the cytoplasm. 3-oxoacyl-[acyl-carrier-protein] synthase (n-C6:0) (EC 2.3.1.41), encoded by (KPN2242_RS08960 and KPN2242_RS08940) or KPN2242_RS17390.
- 3-Oxohexanoyl-[acyl-carrier protein] + H+ + NADPH <-> (R)-3-Hydroxyhexanoyl-[acyl-carrier protein] + NADP+ in the cytoplasm. 3-oxoacyl-[acyl-carrier-protein] reductase (n-C6:0) (EC 1.1.1.100), encoded by KPN2242_RS06135 or KPN2242_RS08950 or KPN2242_RS07350 or KPN2242_RS13640 or KPN2242_RS11905.
- (R)-3-Hydroxyhexanoyl-[acyl-carrier protein] -> H2O + trans-Hex-2-enoyl-[acyl-carrier protein] in the cytoplasm. 3-hydroxyacyl-[acyl-carrier-protein] dehydratase (n-C6:0) (EC 4.2.1.59), no gene assigned.
- H+ + NADH + trans-Hex-2-enoyl-[acyl-carrier protein] -> Hexanoyl-ACP (n-C6:0ACP) + NAD+ in the cytoplasm. enoyl-[acyl-carrier-protein] reductase (NADH) (n-C6:0) (EC 1.3.1.9), encoded by KPN2242_RS10050.
- H+ + Hexanoyl-ACP (n-C6:0ACP) + Malonyl-[acyl-carrier protein] -> 3-Oxooctanoyl-[acyl-carrier protein] + acyl carrier protein + CO2 in the cytoplasm. 3-oxoacyl-[acyl-carrier-protein] synthase (n-C8:0) (EC 2.3.1.41), encoded by (KPN2242_RS08960 and KPN2242_RS08940) or KPN2242_RS17390.
- 3-Oxooctanoyl-[acyl-carrier protein] + H+ + NADPH <-> (R)-3-Hydroxyoctanoyl-[acyl-carrier protein] + NADP+ in the cytoplasm. 3-oxoacyl-[acyl-carrier-protein] reductase (n-C8:0) (EC 1.1.1.100), encoded by KPN2242_RS13640 or KPN2242_RS11905 or KPN2242_RS06135 or KPN2242_RS07350 or KPN2242_RS08950.
- (R)-3-Hydroxyoctanoyl-[acyl-carrier protein] -> H2O + trans-Oct-2-enoyl-[acyl-carrier protein] in the cytoplasm. 3-hydroxyacyl-[acyl-carrier-protein] dehydratase (n-C8:0) (EC 4.2.1.59), no gene assigned.
- H+ + NADH + trans-Oct-2-enoyl-[acyl-carrier protein] -> NAD+ + Octanoyl-ACP (n-C8:0ACP) in the cytoplasm. enoyl-[acyl-carrier-protein] reductase (NADH) (n-C8:0) (EC 1.3.1.9), encoded by KPN2242_RS10050.
- 6-methyl-heptanoyl-ACP + H+ + Malonyl-[acyl-carrier protein] -> 8-methyl-3-oxo-nonanoyl-ACP + acyl carrier protein + CO2 in the cytoplasm. 6-methyl-heptanoyl-ACPmalonyl-[acyl-carrier-protein] C-acyltransferase (decarboxylating) (EC 2.3.1.41), encoded by KPN2242_RS08960 and KPN2242_RS08940.
- 8-methyl-3-oxo-nonanoyl-ACP + H+ + NADPH <-> 8-methyl-3-hydroxy-nonanoyl-ACP + NADP+ in the cytoplasm. 8-methyl-3-oxo-nonanoyl-ACPNADP+ oxidoreductase (EC 1.1.1.100), encoded by KPN2242_RS07350 or KPN2242_RS08950 or KPN2242_RS06135 or KPN2242_RS11905 or KPN2242_RS13640.
- 8-methyl-nonanoyl-ACP + H+ + Malonyl-[acyl-carrier protein] -> 10-methyl-3-oxo-undecanoyl-ACP + acyl carrier protein + CO2 in the cytoplasm. 8-methyl-nonanoyl-ACPmalonyl-[acyl-carrier-protein] C-acyltransferase (decarboxylating) (EC 2.3.1.41), encoded by KPN2242_RS08960 and KPN2242_RS08940.
- 10-methyl-3-oxo-undecanoyl-ACP + H+ + NADPH <-> 10-methyl-3-hydroxy-undecanoyl-ACP + NADP+ in the cytoplasm. 10-methyl-3-oxo-undecanoyl-ACPNADP+ oxidoreductase (EC 1.1.1.100), encoded by KPN2242_RS08950 or KPN2242_RS07350 or KPN2242_RS06135 or KPN2242_RS11905 or KPN2242_RS13640.
- Acetyl-ACP + H+ + Malonyl-[acyl-carrier protein] -> acyl carrier protein + Acetoacetyl-ACP + CO2 in the cytoplasm. beta-ketoacyl-ACP synthase (EC 2.3.1.41), encoded by (KPN2242_RS08940 and KPN2242_RS08960) or KPN2242_RS17390.
- Acetoacetyl-ACP + H+ + NADPH <-> (3R)-3-Hydroxyacyl-[acyl-carrier protein] + NADP+ in the cytoplasm. 3-oxoacyl-[acyl-carrier-protein] reductase (n-C4:0) (EC 1.1.1.100), encoded by KPN2242_RS08950 or KPN2242_RS07350 or KPN2242_RS06135 or KPN2242_RS11905 or KPN2242_RS13640.
- (3R)-3-Hydroxyacyl-[acyl-carrier protein] -> But-2-enoyl-[acyl-carrier protein] + H2O in the cytoplasm. 3-hydroxyacyl-[acyl-carrier-protein] dehydratase (n-C4:0) (EC 4.2.1.59), no gene assigned.
- But-2-enoyl-[acyl-carrier protein] + H+ + NADH -> Butyryl-ACP (n-C4:0ACP) + NAD+ in the cytoplasm. enoyl-[acyl-carrier-protein] reductase (NADH) (n-C4:0) (EC 1.3.1.9), encoded by KPN2242_RS10050.
- 12-methyl-trans-tridec-2-enoyl-ACP + H+ + NADH -> 12-methyl-tridecanoyl-ACP + NAD+ in the cytoplasm. 12-methyl-trans-tridec-2-enoyl-ACPNAD+ oxidoreductase (A-specific) (EC 1.3.1.9), encoded by KPN2242_RS10050.
- 14-methyl-trans-pentadec-2-enoyl-ACP + H+ + NADH -> 14-methyl-pentadecanoyl-ACP + NAD+ in the cytoplasm. 14-methyl-trans-pentadec-2-enoyl-ACPNAD+ oxidoreductase (A-specific) (EC 1.3.1.9), encoded by KPN2242_RS10050.
- H+ + NADH + trans-Hexadec-2-enoyl-[acyl-carrier protein] -> NAD+ + Palmitoyl-ACP (n-C16:0ACP) in the cytoplasm. enoyl-[acyl-carrier-protein] reductase (NADH) (n-C16:0) (EC 1.3.1.9), encoded by KPN2242_RS10050.
- 4-methyl-trans-pent-2-enoyl-ACP + H+ + NADH -> 4-methyl-pentanoyl-ACP + NAD+ in the cytoplasm. 4-methyl-trans-pent-2-enoyl-ACPNAD+ oxidoreductase (A-specific) (EC 1.3.1.9), encoded by KPN2242_RS10050.
- 6-methyl-trans-hept-2-enoyl-ACP + H+ + NADH -> 6-methyl-heptanoyl-ACP + NAD+ in the cytoplasm. 6-methyl-trans-hept-2-enoyl-ACPNAD+ oxidoreductase (A-specific) (EC 1.3.1.9), encoded by KPN2242_RS10050.
- 8-methyl-trans-non-2-enoyl-ACP + H+ + NADH -> 8-methyl-nonanoyl-ACP + NAD+ in the cytoplasm. 8-methyl-trans-non-2-enoyl-ACPNAD+ oxidoreductase (A-specific) (EC 1.3.1.9), encoded by KPN2242_RS10050.
- 2-Methylprop-2-enoyl-CoA + H2O -> (S)-3-Hydroxyisobutyryl-CoA in the cytoplasm. 3-hydroxyacyl-CoA dehydratase (3-hydroxyisobutyryl-CoA) (EC 4.2.1.17), encoded by KPN2242_RS17440 or KPN2242_RS25830.
- 2-methylcrotonoyl-CoA(4-) + H2O <-> (2S,3S)-3-hydroxy-2-methylbutanoyl-CoA(4-) in the cytoplasm. 2-Methylprop-2-enoyl-CoA (2-Methylbut-2-enoyl-CoA) (EC 4.2.1.17), encoded by KPN2242_RS17440 or KPN2242_RS25830.
- (2S,3S)-3-hydroxy-2-methylbutanoyl-CoA(4-) + NAD+ <-> 2-methylacetoacetyl-CoA(4-) + H+ + NADH in the cytoplasm. 3-hydroxyacyl-CoA dehydrogenase (2-Methylacetoacetyl-CoA) (EC 1.1.1.35), encoded by ((KPN2242_RS25830 or KPN2242_RS17440 or WP_071531891.1 or KPN2242_RS13785) and unknown gene) or KPN2242_RS25830 or KPN2242_RS17440 or WP_071531891.1 or KPN2242_RS13785.
- ATP + CoA + tetradecanoate (n-C14:0) -> AMP + Diphosphate + Tetradecanoyl-CoA (n-C14:0CoA) in the cytoplasm. Fatty-Acid- Coenzyme A Ligase (Tetradecanoate) (EC 6.2.1.3), encoded by KPN2242_RS15200 or WP_004224123.1 or WP_002910904.1.
- FAD + Tetradecanoyl-CoA (n-C14:0CoA) <-> FADH2 + trans-Tetradec-2-enoyl-CoA in the cytoplasm. acyl-CoA dehydrogenase (tetradecanoyl-CoA) (EC 1.3.3.6, 1.3.8.7, 1.3.8.8), encoded by KPN2242_RS04590 or WP_004223003.1.
- (S)-3-Hydroxytetradecanoyl-CoA <-> H2O + trans-Tetradec-2-enoyl-CoA in the cytoplasm. 3-hydroxyacyl-CoA dehydratase (3-hydroxytetradecanoyl-CoA) (EC 4.2.1.17), encoded by KPN2242_RS25830 or KPN2242_RS17440.
- ATP + CoA + Hexadecanoate (n-C16:0) -> AMP + Palmitoyl-CoA (n-C16:0CoA) + Diphosphate in the cytoplasm. C160 Fatty Acid Activation (EC 6.2.1.3), encoded by WP_004224123.1 or KPN2242_RS15200 or WP_002910904.1.
- FAD + Palmitoyl-CoA (n-C16:0CoA) <-> FADH2 + trans-Hexadec-2-enoyl-CoA in the cytoplasm. acyl-CoA dehydrogenase (hexadecanoyl-CoA) (EC 1.3.3.6, 1.3.8.7, 1.3.8.8), encoded by KPN2242_RS04590 or WP_004223003.1.
- (S)-3-Hydroxyhexadecanoyl-CoA <-> H2O + trans-Hexadec-2-enoyl-CoA in the cytoplasm. 3-hydroxyacyl-CoA dehydratase (3-hydroxyhexadecanoyl-CoA) (EC 4.2.1.17), encoded by KPN2242_RS25830 or KPN2242_RS17440.
- ATP + CoA + Hexadecenoate (n-C16:1) <-> AMP + Hexadecenoyl-CoA (n-C16:1CoA) + Diphosphate in the cytoplasm. Fatty-Acid- Coenzyme A Ligase (Hexadecenoate), encoded by WP_002910904.1 or KPN2242_RS15200 or WP_004224123.1.
- ATP + CoA + octadecanoate (n-C18:0) -> AMP + Diphosphate + Stearoyl-CoA (n-C18:0CoA) in the cytoplasm. C180 Fatty Acid Activation (EC 6.2.1.3), encoded by WP_002910904.1 or WP_004224123.1 or KPN2242_RS15200.
- ATP + CoA + octadecenoate (n-C18:1) -> AMP + Octadecenoyl-CoA (n-C18:1CoA) + Diphosphate in the cytoplasm. C181 Fatty Acid Activation (EC 6.2.1.3), encoded by WP_004224123.1 or KPN2242_RS15200 or WP_002910904.1.
- ATP + CoA + Fatty acid (Anteiso-C15:0) <-> fa4coa,Anteiso-C15:0 CoA Anteisopentadecanoyl-CoA + AMP + Diphosphate in the cytoplasm. fatty-acid--CoA ligase (ANTEISO15) (EC 6.2.1.3), encoded by WP_002910904.1 or KPN2242_RS15200 or WP_004224123.1.
- ATP + CoA + Fatty acid (Anteiso-C17:0) <-> fa12coa,Anteiso-C17:0 CoA Anteisoheptadecanoyl-CoA + AMP + Diphosphate in the cytoplasm. fatty-acid--CoA ligase (ANTEISO17) (EC 6.2.1.3), encoded by WP_002910904.1 or WP_004224123.1 or KPN2242_RS15200.
- ATP + CoA + Fatty acid (Iso-C14:0) <-> AMP + fa1coa,Iso-C14:0 CoA Isotetradecanoyl-CoA + Diphosphate in the cytoplasm. fatty-acid--CoA ligase (ISO14) (EC 6.2.1.3), encoded by WP_004224123.1 or KPN2242_RS15200 or WP_002910904.1.
- ATP + CoA + Fatty acid (Iso-C15:0) <-> AMP + fa3coa,Iso-C15:0 CoA Isopentadecanoyl-CoA + Diphosphate in the cytoplasm. fatty-acid--CoA ligase (ISO15) (EC 6.2.1.3), encoded by WP_002910904.1 or WP_004224123.1 or KPN2242_RS15200.
- ATP + CoA + Fatty acid (iso-C16:0) <-> AMP + fa6coa,Iso-C16:0 CoA Isohexadecanoyl-CoA + Diphosphate in the cytoplasm. fatty-acid--CoA ligase (ISO16) (EC 6.2.1.3), encoded by WP_002910904.1 or WP_004224123.1 or KPN2242_RS15200.
- ATP + CoA + Fatty acid (Iso-C17:0) <-> AMP + fa11coa, Iso-C17:0 CoA Isoheptadecanoyl-CoA + Diphosphate in the cytoplasm. fatty-acid--CoA ligase (ISO17) (EC 6.2.1.3), encoded by WP_004224123.1 or KPN2242_RS15200 or WP_002910904.1.
- Acetoacetyl-CoA + H+ + NADH <-> (S)-3-hydroxybutanoyl-CoA(4-) + NAD+ in the cytoplasm. 3-hydroxyacyl-CoA dehydrogenase (acetoacetyl-CoA) (EC 1.1.1.35), encoded by (unknown gene and (KPN2242_RS25830 or KPN2242_RS17440 or WP_071531891.1 or KPN2242_RS13785)) or KPN2242_RS13785 or WP_071531891.1 or KPN2242_RS17440 or KPN2242_RS25830.
- (S)-3-hydroxybutanoyl-CoA(4-) <-> crotonoyl-CoA(4-) + H2O in the cytoplasm. 3-hydroxyacyl-CoA dehydratase (3-hydroxybutanoyl-CoA) (EC 4.2.1.17), encoded by KPN2242_RS25830 or KPN2242_RS17440.
- 3-Oxohexanoyl-CoA + H+ + NADH <-> (S)-3-Hydroxyhexanoyl-CoA + NAD+ in the cytoplasm. 3-hydroxyacyl-CoA dehydrogenase (3-oxohexanoyl-CoA) (EC 1.1.1.35), encoded by ((KPN2242_RS17440 or KPN2242_RS25830 or KPN2242_RS13785 or WP_071531891.1) and unknown gene) or WP_071531891.1 or KPN2242_RS13785 or KPN2242_RS25830 or KPN2242_RS17440.
- 3-Oxooctanoyl-CoA + H+ + NADH <-> (S)-3-Hydroxyoctanoyl-CoA + NAD+ in the cytoplasm. 3-hydroxyacyl-CoA dehydrogenase (3-oxooctanoyl-CoA) (EC 1.1.1.35), encoded by (unknown gene and (WP_071531891.1 or KPN2242_RS13785 or KPN2242_RS25830 or KPN2242_RS17440)) or KPN2242_RS25830 or KPN2242_RS17440 or WP_071531891.1 or KPN2242_RS13785.
- 3-Oxodecanoyl-CoA + H+ + NADH <-> (S)-3-Hydroxydecanoyl-CoA + NAD+ in the cytoplasm. 3-hydroxyacyl-CoA dehydrogenase (3-oxodecanoyl-CoA) (EC 1.1.1.35), encoded by (unknown gene and (WP_071531891.1 or KPN2242_RS13785 or KPN2242_RS25830 or KPN2242_RS17440)) or KPN2242_RS17440 or KPN2242_RS25830 or KPN2242_RS13785 or WP_071531891.1.
- 3-Oxododecanoyl-CoA + H+ + NADH <-> (S)-3-Hydroxydodecanoyl-CoA + NAD+ in the cytoplasm. 3-hydroxyacyl-CoA dehydrogenase (3-oxododecanoyl-CoA) (EC 1.1.1.35), encoded by ((KPN2242_RS25830 or KPN2242_RS17440 or WP_071531891.1 or KPN2242_RS13785) and unknown gene) or KPN2242_RS13785 or WP_071531891.1 or KPN2242_RS17440 or KPN2242_RS25830.
- 3-Oxotetradecanoyl-CoA + H+ + NADH <-> (S)-3-Hydroxytetradecanoyl-CoA + NAD+ in the cytoplasm. 3-hydroxyacyl-CoA dehydrogenase (3-oxotetradecanoyl-CoA) (EC 1.1.1.35), encoded by (unknown gene and (KPN2242_RS25830 or KPN2242_RS17440 or WP_071531891.1 or KPN2242_RS13785)) or WP_071531891.1 or KPN2242_RS13785 or KPN2242_RS25830 or KPN2242_RS17440.
- 3-oxopalmitoyl-CoA(4-) + H+ + NADH <-> (S)-3-Hydroxyhexadecanoyl-CoA + NAD+ in the cytoplasm. 3-hydroxyacyl-CoA dehydrogenase (3-oxohexadecanoyl-CoA) (EC 1.1.1.35), encoded by ((KPN2242_RS13785 or WP_071531891.1 or KPN2242_RS17440 or KPN2242_RS25830) and unknown gene) or KPN2242_RS25830 or KPN2242_RS17440 or WP_071531891.1 or KPN2242_RS13785.
- (3S)-3-Hydroxyadipyl-CoA + NAD+ -> H+ + NADH + 3-Oxoadipyl-CoA in the cytoplasm. 3-hydroxyadipyl-CoA dehydrogenase (NADH) (EC 1.1.1.35), encoded by ((KPN2242_RS13785 or WP_071531891.1 or KPN2242_RS17440 or KPN2242_RS25830) and unknown gene) or KPN2242_RS17440 or KPN2242_RS25830 or KPN2242_RS13785 or WP_071531891.1.
- docosanoylcoa + H2O <-> CoA + Behenic acid + H+ in the cytoplasm. Palmitoyl Coenzyme A Hydrolase, encoded by KPN2242_RS16715 or WP_004151123.1.
- H2O + tetracosanoyl-CoA (n-C24:0CoA) <-> CoA + H+ + lignocerate in the cytoplasm. Palmitoyl Coenzyme A Hydrolase (EC 3.1.2.2), encoded by KPN2242_RS16715 or WP_004151123.1.
- H2O + nervonyl coenzyme A <-> CoA + H+ + nervonate in the cytoplasm. RE3237, encoded by KPN2242_RS16715 or WP_004151123.1.
- 11-cis-eicosenoyl-CoA + H2O <-> Eicosenoic acid + CoA + H+ in the cytoplasm. RE3238, encoded by KPN2242_RS16715 or WP_004151123.1.
- cis-13-docosenoyl-CoA + H2O <-> CoA + docosenoic acid (C22:1) + H+ in the cytoplasm. RE3239, encoded by WP_004151123.1 or KPN2242_RS16715.

Genes: KPN2242_RS07350, KPN2242_RS08950, KPN2242_RS06135, KPN2242_RS11905, KPN2242_RS13640, KPN2242_RS08960, KPN2242_RS08940, KPN2242_RS17390, KPN2242_RS04590, WP_004223003.1, KPN2242_RS10050, KPN2242_RS25830, KPN2242_RS17440, KPN2242_RS15200, WP_004224123.1, WP_002910904.1, WP_071531891.1, KPN2242_RS13785, KPN2242_RS16715, WP_004151123.1